A KEGG organism pathway
Organism: Vibrio vulnificus CMCP6 (Prokaryotes > Bacteria > other Gammaproteobacteria > Vibrio)
Derived from the reference map by orthology, which does not show that the pathway is active here.

[Reaction sequence 1]
Step 1: L-Glutamate => gamma-L-Glutamyl-L-cysteine. ATP + L-Glutamate + L-Cysteine <=> ADP + Orthophosphate + gamma-L-Glutamyl-L-cysteine (R00894, EC 6.3.2.2). Catalysed by glutamate---cysteine ligase: gshA (VV1_1606).
Step 2: gamma-L-Glutamyl-L-cysteine => Glutathione. ATP + gamma-L-Glutamyl-L-cysteine + Glycine <=> ADP + Orthophosphate + Glutathione (R00497, EC 6.3.2.3). Catalysed by glutathione synthase: VV2_1204, gshB (VV1_1530).

[Further reactions]
5-Oxoproline => L-Glutamate. ATP + 5-Oxoproline + 2 H2O <=> ADP + Orthophosphate + L-Glutamate (R00251, EC 3.5.2.9). Catalysed by 5-oxoprolinase (ATP-hydrolysing) subunit A: VV2_0273.
NADPH + Glutathione disulfide => NADP+ + Glutathione. 2 Glutathione + NADP+ <=> Glutathione disulfide + NADPH + H+ (R00115, EC 1.8.1.7). Catalysed by glutathione reductase (NADPH): gor (VV1_1105).
Cys-Gly => Glycine + L-Cysteine. Cys-Gly + H2O <=> L-Cysteine + Glycine (R00899, EC 3.4.11.1, 3.4.11.2, 3.4.11.23, 3.4.13.-). Catalysed by leucyl aminopeptidase: VV1_1476; aminopeptidase N: pepN (VV1_2641); dipeptidase D: VV1_0333; PepB aminopeptidase: VV1_0431.
RX + Glutathione => R-S-Glutathione. RX + Glutathione <=> Halide + R-S-Glutathione (R03522, EC 2.5.1.18). Catalysed by glutathione S-transferase: VV2_0873, VV2_0508.
R-S-Cysteinylglycine => S-Substituted L-cysteine + Glycine. R-S-Cysteinylglycine + H2O <=> S-Substituted L-cysteine + Glycine (R04951, EC 3.4.11.1, 3.4.11.2, 3.4.11.23, 3.4.13.-). Catalysed by leucyl aminopeptidase: VV1_1476; aminopeptidase N: pepN; dipeptidase D: VV1_0333; PepB aminopeptidase: VV1_0431.
Glutathione => Glutathione disulfide. 2 Glutathione + ROOH <=> Glutathione disulfide + H2O + ROH (R12578, EC 1.11.1.27). Catalysed by glutaredoxin/glutathione-dependent peroxiredoxin: VV2_0770.
NADP+ => NADPH. Isocitrate + NADP+ <=> 2-Oxoglutarate + CO2 + NADPH + H+ (R00267, EC 1.1.1.42). Catalysed by isocitrate dehydrogenase: VV1_2118.
NADP+ => NADPH. 6-Phospho-D-gluconate + NADP+ <=> D-Ribulose 5-phosphate + CO2 + NADPH + H+ (R01528, EC 1.1.1.44). Catalysed by 6-phosphogluconate dehydrogenase: gnd (VV1_2682).
NADP+ => NADPH. beta-D-Glucose 6-phosphate + NADP+ <=> D-Glucono-1,5-lactone 6-phosphate + NADPH + H+ (R02736, EC 1.1.1.363, 1.1.1.49). Catalysed by glucose-6-phosphate 1-dehydrogenase: zwf (VV1_2684).
L-Ornithine => Putrescine. L-Ornithine <=> Putrescine + CO2 (R00670, EC 4.1.1.17). Catalysed by ornithine decarboxylase: VV2_1235, VV2_1030.
Putrescine => Spermidine. S-Adenosylmethioninamine + Putrescine <=> 5'-Methylthioadenosine + Spermidine (R01920, EC 2.5.1.16). Catalysed by spermidine synthase: VV2_1635.
Cadaverine => Aminopropylcadaverine. S-Adenosylmethioninamine + Cadaverine <=> 5'-Methylthioadenosine + Aminopropylcadaverine (R08359, EC 2.5.1.16). Catalysed by spermidine synthase: VV2_1635.

Name of this pathway: Glutathione metabolism - Vibrio vulnificus CMCP6
KEGG pathway vvu00480
Class: Metabolism > Metabolism of other amino acids

[Modules complete in this genome]
Glutathione biosynthesis, glutamate => glutathione (M00118)
